Pathway: Metabolic pathways - Mannheimia haemolytica USDA-ARS-USMARC-183 (part 6 of 6)
KEGG pathway mhq01100
Organism: Mannheimia haemolytica USDA-ARS-USMARC-183 (Prokaryotes > Bacteria > other Gammaproteobacteria > Mannheimia)
The steps and any description are KEGG's general ones. This genome's genes are matched to them by orthology.

Further reactions:
  D-Tagatose 6-phosphate <=> D-Tagatose 1,6-bisphosphate. CTP + D-Tagatose 6-phosphate <=> CDP + D-Tagatose 1,6-bisphosphate (R03237, EC 2.7.1.11). Catalysed by 6-phosphofructokinase 1: pfkA.
  D-Tagatose 6-phosphate <=> D-Tagatose 1,6-bisphosphate. UTP + D-Tagatose 6-phosphate <=> UDP + D-Tagatose 1,6-bisphosphate (R03238, EC 2.7.1.11). Catalysed by 6-phosphofructokinase 1: pfkA.
  D-Tagatose 6-phosphate <=> D-Tagatose 1,6-bisphosphate. ITP + D-Tagatose 6-phosphate <=> IDP + D-Tagatose 1,6-bisphosphate (R03239, EC 2.7.1.11). Catalysed by 6-phosphofructokinase 1: pfkA.
  myo-Inositol 4-phosphate <=> myo-Inositol. myo-Inositol 4-phosphate + H2O <=> myo-Inositol + Orthophosphate (R01186, EC 3.1.3.25). Catalysed by myo-inositol-1(or 4)-monophosphatase: D650_6290.
  Glycerone <=> Glycerone phosphate. Phosphoenolpyruvate + Glycerone <=> Pyruvate + Glycerone phosphate (R01012, EC 2.7.1.121). Catalysed by phosphoenolpyruvate---glycerone phosphotransferase subunit DhaK: D650_7020; phosphoenolpyruvate---glycerone phosphotransferase subunit DhaL: dhaL (D650_7010); phosphoenolpyruvate---glycerone phosphotransferase subunit DhaM: D650_7000.
  5-Hydroxy-N-formylkynurenine <=> 5-Hydroxykynurenine. 5-Hydroxy-N-formylkynurenine + H2O <=> 5-Hydroxykynurenine + Formate (R04911, EC 3.5.1.9). Catalysed by arylformamidase: D650_26400.
  3,4-Dihydroxymandelaldehyde <=> 3,4-Dihydroxyphenylethyleneglycol. 3,4-Dihydroxyphenylethyleneglycol + NAD+ <=> 3,4-Dihydroxymandelaldehyde + NADH + H+ (R04880, EC 1.1.1.1). Catalysed by acetaldehyde dehydrogenase / alcohol dehydrogenase: D650_8520.
  L-Glutamate 5-semialdehyde <=> L-Glutamate. L-Glutamate 5-semialdehyde + NAD+ + H2O <=> L-Glutamate + NADH + H+ (R00245, EC 1.2.1.88). Catalysed by RHH-type transcriptional regulator, proline utilization regulon repressor / proline dehydrogenase / delta 1-pyrroline-5-carboxylate dehydrogenase: D650_25100.
  3'-Phosphoadenylyl sulfate <=> Adenylyl sulfate. 3'-Phosphoadenylyl sulfate + H2O <=> Adenylyl sulfate + Orthophosphate (R00508, EC 3.1.3.7). Catalysed by 3'(2'), 5'-bisphosphate nucleotidase: cysQ (D650_4750).
  Lactose <=> alpha-D-Glucose + D-Galactose. Lactose + H2O <=> alpha-D-Glucose + D-Galactose (R01678, EC 3.2.1.23). Catalysed by beta-galactosidase: D650_3780.
  Raffinose <=> Melibiose. Raffinose + H2O <=> Melibiose + D-Fructose (R02410, EC 3.2.1.26). Catalysed by beta-fructofuranosidase: D650_23970.
  Stachyose <=> D-Gal alpha 1->6D-Gal alpha 1->6D-Glucose. Stachyose + H2O <=> D-Gal alpha 1->6D-Gal alpha 1->6D-Glucose + D-Fructose (R03635, EC 3.2.1.26). Catalysed by beta-fructofuranosidase: D650_23970.
  sn-Glycerol 3-phosphate <=> Glycerone phosphate. sn-Glycerol 3-phosphate + NAD+ <=> Glycerone phosphate + NADH + H+ (R00842, EC 1.1.1.94). Catalysed by glycerol-3-phosphate dehydrogenase (NAD(P)+): D650_4340.
  sn-Glycerol 3-phosphate <=> Glycerone phosphate. sn-Glycerol 3-phosphate + NADP+ <=> Glycerone phosphate + NADPH + H+ (R00844, EC 1.1.1.94). Catalysed by glycerol-3-phosphate dehydrogenase (NAD(P)+): D650_4340.
  sn-Glycerol 3-phosphate <=> Glycerol. ATP + Glycerol <=> ADP + sn-Glycerol 3-phosphate (R00847, EC 2.7.1.30). Catalysed by glycerol kinase: glpK (D650_26670).
  sn-Glycerol 3-phosphate <=> Glycerone phosphate. sn-Glycerol 3-phosphate + FAD <=> Glycerone phosphate + FADH2 (R00848, EC 1.1.5.3). Catalysed by glycerol-3-phosphate dehydrogenase: D650_510.
  sn-Glycerol 3-phosphate <=> 1-Acyl-sn-glycerol 3-phosphate. Acyl phosphate + sn-Glycerol 3-phosphate <=> 1-Acyl-sn-glycerol 3-phosphate + Orthophosphate (R12241, EC 2.3.1.275). Catalysed by acyl phosphate:glycerol-3-phosphate acyltransferase: D650_8710.
  1,2-Diacyl-sn-glycerol <=> Phosphatidate. ATP + 1,2-Diacyl-sn-glycerol <=> ADP + Phosphatidate (R02240, EC 2.7.1.107). Catalysed by diacylglycerol kinase (ATP): D650_11840.
  N-Acetyl-D-glucosamine 6-phosphate <=> D-Glucosamine 6-phosphate. N-Acetyl-D-glucosamine 6-phosphate + H2O <=> D-Glucosamine 6-phosphate + Acetate (R02059, EC 3.5.1.25). Catalysed by N-acetylglucosamine-6-phosphate deacetylase: D650_23200.
  N-Acetyl-D-glucosamine 6-phosphate <=> N-Acetyl-D-mannosamine 6-phosphate (R02087, EC 5.1.3.9). Catalysed by N-acylglucosamine-6-phosphate 2-epimerase: D650_30.
  N-Acetyl-D-glucosamine 6-phosphate <=> N-Acetylmuramic acid 6-phosphate. (R)-Lactate + N-Acetyl-D-glucosamine 6-phosphate <=> N-Acetylmuramic acid 6-phosphate + H2O (R08555, EC 4.2.1.126). Catalysed by N-acetylmuramic acid 6-phosphate etherase: murQ (D650_18870).
  Ethylene glycol <=> Glycolaldehyde. Ethylene glycol + NAD+ <=> Glycolaldehyde + NADH + H+ (R01781, EC 1.1.1.77). Catalysed by lactaldehyde reductase: D650_27270.
  CDP-diacylglycerol <=> Phosphatidylglycerophosphate. CDP-diacylglycerol + sn-Glycerol 3-phosphate <=> CMP + Phosphatidylglycerophosphate (R01801, EC 2.7.8.5). Catalysed by CDP-diacylglycerol---glycerol-3-phosphate 3-phosphatidyltransferase: pgsA (D650_20070).
  Phosphatidylglycerophosphate <=> Phosphatidylglycerol. Phosphatidylglycerophosphate + H2O <=> Phosphatidylglycerol + Orthophosphate (R02029, EC 3.1.3.27). Catalysed by phosphatidylglycerophosphatase A: D650_7470; phosphatidylglycerophosphatase B: D650_16890.
  D-Glucose 6-phosphate <=> D-Fructose 6-phosphate (R00771, EC 5.3.1.9). Catalysed by glucose-6-phosphate isomerase: D650_7850.
  Lactosylceramide <=> Glucosylceramide. Lactosylceramide + H2O <=> Glucosylceramide + D-Galactose (R03355, EC 3.2.1.23). Catalysed by beta-galactosidase: D650_3780.
  Cys-Gly <=> Glycine + L-Cysteine. Cys-Gly + H2O <=> L-Cysteine + Glycine (R00899, EC 3.4.11.1, 3.4.11.2, 3.4.11.23, 3.4.13.-). Catalysed by leucyl aminopeptidase: D650_8370; aminopeptidase N: D650_22850; dipeptidase D: D650_20890; PepB aminopeptidase: D650_19240.
  Glutathione <=> R-S-Glutathione. RX + Glutathione <=> Halide + R-S-Glutathione (R03522, EC 2.5.1.18). Catalysed by glutathione S-transferase: D650_1540, D650_8200.
  R-S-Cysteinylglycine <=> S-Substituted L-cysteine. R-S-Cysteinylglycine + H2O <=> S-Substituted L-cysteine + Glycine (R04951, EC 3.4.11.1, 3.4.11.2, 3.4.11.23, 3.4.13.-). Catalysed by leucyl aminopeptidase: D650_8370; aminopeptidase N: D650_22850; dipeptidase D: D650_20890; PepB aminopeptidase: D650_19240.
  Glutathione disulfide <=> Glutathione. 2 Glutathione + NADP+ <=> Glutathione disulfide + NADPH + H+ (R00115, EC 1.8.1.7). Catalysed by glutathione reductase (NADPH): D650_7660.
  Glutathione disulfide <=> Glutathione. 2 Glutathione + ROOH <=> Glutathione disulfide + H2O + ROH (R12578, EC 1.11.1.27). Catalysed by glutathione-dependent peroxiredoxin: D650_24370.
  Tetrathionate <=> Thiosulfate. Tetrathionate + 2 e- <=> 2 Thiosulfate (R10150). Catalysed by tetrathionate reductase subunit A: D650_20810; tetrathionate reductase subunit B: D650_20790; tetrathionate reductase subunit C: D650_20800.
  L-Fucose <=> L-Fuculose (R03163, EC 5.3.1.25, 5.3.1.3). Catalysed by L-fucose/D-arabinose isomerase: fucI (D650_27190).
  L-Fuculose <=> L-Fuculose 1-phosphate. ATP + L-Fuculose <=> ADP + L-Fuculose 1-phosphate (R03241, EC 2.7.1.51). Catalysed by L-fuculokinase: D650_27200.
  L-Fuculose 1-phosphate <=> Glycerone phosphate. L-Fuculose 1-phosphate <=> Glycerone phosphate + (S)-Lactaldehyde (R02262, EC 4.1.2.17). Catalysed by L-fuculose-phosphate aldolase: D650_27220.
  Pyridoxal <=> Pyridoxal phosphate. Pyridoxal phosphate + H2O <=> Pyridoxal + Orthophosphate (R00173, EC 3.1.3.74). Catalysed by pyridoxal phosphatase: D650_13280; sugar-phosphatase / pyridoxal phosphatase: D650_19190.
  4-Hydroxy-2-oxoglutarate <=> Glyoxylate. 4-Hydroxy-2-oxoglutarate <=> Pyruvate + Glyoxylate (R00470, EC 4.1.3.42). Catalysed by 2-dehydro-3-deoxyphosphogluconate aldolase / (4S)-4-hydroxy-2-oxoglutarate aldolase: D650_1060.
  L-Asparagine <=> L-Aspartate. ATP + L-Aspartate + Ammonia <=> AMP + Diphosphate + L-Asparagine (R00483, EC 6.3.1.1). Catalysed by aspartate--ammonia ligase: D650_230.
  L-Asparagine <=> L-Aspartate. L-Asparagine + H2O <=> L-Aspartate + Ammonia (R00485, EC 3.5.1.1). Catalysed by L-asparaginase: D650_10760, D650_5590.
  ITP <=> IMP. ITP + H2O <=> IMP + Diphosphate (R00720, EC 3.6.1.66). Catalysed by XTP/dITP diphosphohydrolase: rdgB.
  ITP <=> IDP. ATP + IDP <=> ADP + ITP (R00722, EC 2.7.4.6). Catalysed by nucleoside-diphosphate kinase: D650_19830.
  Ethanol <=> Acetaldehyde. Ethanol + NADP+ <=> Acetaldehyde + NADPH + H+ (R00746, EC 1.1.1.2). Catalysed by alcohol dehydrogenase (NADP+): D650_3140.
  Ethanol <=> Acetaldehyde. Ethanol + NAD+ <=> Acetaldehyde + NADH + H+ (R00754, EC 1.1.1.1). Catalysed by acetaldehyde dehydrogenase / alcohol dehydrogenase: D650_8520.
  D-Ribose <=> D-Ribose 5-phosphate. ATP + D-Ribose <=> ADP + D-Ribose 5-phosphate (R01051, EC 2.7.1.15). Catalysed by ribokinase: D650_23270.
  ADP-ribose <=> D-Ribose 5-phosphate. ADP-ribose + H2O <=> AMP + D-Ribose 5-phosphate (R01054, EC 3.6.1.13, 3.6.1.-). Catalysed by ADP-ribose diphosphatase: D650_24560; ADP compounds hydrolase: D650_4740.
  Butanal <=> Butanoyl-CoA. Butanal + CoA + NAD+ <=> Butanoyl-CoA + NADH + H+ (R01172, EC 1.2.1.10). Catalysed by acetaldehyde dehydrogenase / alcohol dehydrogenase: D650_8520.
  Acyl-[acyl-carrier protein] <=> trans-2,3-Dehydroacyl-[acyl-carrier protein]. Acyl-[acyl-carrier protein] + NADP+ <=> trans-2,3-Dehydroacyl-[acyl-carrier protein] + NADPH + H+ (R01404, EC 1.3.1.10). Catalysed by enoyl-[acyl-carrier protein] reductase I: D650_12560.
  D-Xylose <=> D-Xylulose (R01432, EC 5.3.1.5). Catalysed by xylose isomerase: xylA.
  Deoxycytidine <=> dCMP. dCMP + H2O <=> Deoxycytidine + Orthophosphate (R01664, EC 3.1.3.5, 3.1.3.-). Catalysed by 5'/3'-nucleotidase: D650_4060; pyrimidine 5'-nucleotidase: D650_5560; 5'-nucleotidase / UDP-sugar diphosphatase: ushA.
  Pyridoxal <=> Pyridoxamine. Pyridoxamine + H2O + Oxygen <=> Pyridoxal + Ammonia + Hydrogen peroxide (R01710, EC 1.4.3.5). Catalysed by pyridoxamine 5'-phosphate oxidase: pdxH.
  Pyridoxal <=> Pyridoxine. Pyridoxine + Oxygen <=> Pyridoxal + Hydrogen peroxide (R01711, EC 1.4.3.5). Catalysed by pyridoxamine 5'-phosphate oxidase: pdxH.
  (R)-S-Lactoylglutathione <=> (R)-Lactate. (R)-S-Lactoylglutathione + H2O <=> Glutathione + (R)-Lactate (R01736, EC 3.1.2.6). Catalysed by hydroxyacylglutathione hydrolase: gloB (D650_17470), D650_5490.
  O-Acetyl-L-homoserine <=> L-Homoserine. Acetyl-CoA + L-Homoserine <=> CoA + O-Acetyl-L-homoserine (R01776, EC 2.3.1.31). Catalysed by homoserine O-acetyltransferase/O-succinyltransferase: D650_13700.
  O-Acetyl-L-homoserine <=> L-Homocysteine. O-Acetyl-L-homoserine + Thiosulfate + Thioredoxin + H+ <=> L-Homocysteine + Sulfite + Thioredoxin disulfide + Acetate (R02026). Catalysed by cystathionine gamma-synthase: D650_11300.
  Mannitol <=> D-Mannitol 1-phosphate. D-Mannitol 1-phosphate + H2O <=> Mannitol + Orthophosphate (R02167, EC 3.1.3.22). Catalysed by mannitol-1-/sugar-/sorbitol-6-/2-deoxyglucose-6-phosphatase: D650_26930.
  D-Mannitol 1-phosphate <=> D-Fructose 6-phosphate. D-Mannitol 1-phosphate + NAD+ <=> D-Fructose 6-phosphate + NADH + H+ (R00758, EC 1.1.1.17). Catalysed by mannitol-1-phosphate 5-dehydrogenase: D650_26870.
  Propane-1,2-diol <=> (S)-Lactaldehyde. Propane-1,2-diol + NAD+ <=> (S)-Lactaldehyde + NADH + H+ (R02257, EC 1.1.1.77). Catalysed by lactaldehyde reductase: D650_27270.
  (S)-Lactaldehyde <=> (S)-Lactate. (S)-Lactaldehyde + NAD+ + H2O <=> (S)-Lactate + NADH + H+ (R01446, EC 1.2.1.22). Catalysed by lactaldehyde dehydrogenase / glycolaldehyde dehydrogenase: D650_27280.
  Nicotinamide-beta-riboside <=> Nicotinamide. Nicotinamide-beta-riboside + Orthophosphate <=> Nicotinamide + alpha-D-Ribose 1-phosphate (R02294, EC 2.4.2.1). Catalysed by purine-nucleoside phosphorylase: deoD.
  Nicotinamide-beta-riboside <=> Nicotinamide D-ribonucleotide. Nicotinamide D-ribonucleotide + H2O <=> Nicotinamide-beta-riboside + Orthophosphate (R02323, EC 3.1.3.5). Catalysed by 5'/3'-nucleotidase: D650_4060; 5'-nucleotidase / UDP-sugar diphosphatase: ushA.
  Nicotinamide D-ribonucleotide <=> NAD+. NAD+ + H2O <=> AMP + Nicotinamide D-ribonucleotide (R00103, EC 3.6.1.22). Catalysed by NAD+ diphosphatase: D650_22960.
  Nicotinamide D-ribonucleotide <=> NAD+. ATP + Nicotinamide D-ribonucleotide <=> Diphosphate + NAD+ (R00137, EC 2.7.7.1). Catalysed by HTH-type transcriptional regulator, transcriptional repressor of NAD biosynthesis genes: D650_23570.
  Nicotinamide D-ribonucleotide <=> Nicotinamide. Nicotinamide D-ribonucleotide + Diphosphate <=> Nicotinamide + 5-Phospho-alpha-D-ribose 1-diphosphate (R01271, EC 2.4.2.12). Catalysed by nicotinamide phosphoribosyltransferase: D650_11180.
  Nicotinamide-beta-riboside <=> Nicotinamide D-ribonucleotide. ATP + Nicotinamide-beta-riboside <=> ADP + Nicotinamide D-ribonucleotide (R02324, EC 2.7.1.22). Catalysed by HTH-type transcriptional regulator, transcriptional repressor of NAD biosynthesis genes: D650_23570.
  Deoxycytidine <=> Deoxyuridine. Deoxycytidine + H2O <=> Deoxyuridine + Ammonia (R02485, EC 3.5.4.5). Catalysed by cytidine deaminase: D650_8740.
  Deoxyuridine <=> dUMP. ATP + Deoxyuridine <=> ADP + dUMP (R02099, EC 2.7.1.21). Catalysed by thymidine kinase: D650_11010.
  Deoxyuridine <=> dUMP. dUMP + H2O <=> Deoxyuridine + Orthophosphate (R02102, EC 3.1.3.5, 3.1.3.-). Catalysed by 5'/3'-nucleotidase: D650_4060; pyrimidine 5'-nucleotidase: D650_5560; 5'-nucleotidase / UDP-sugar diphosphatase: ushA.
  Deoxyuridine <=> Uracil. Deoxyuridine + Orthophosphate <=> Uracil + 2-Deoxy-D-ribose 1-phosphate (R02484, EC 2.4.2.3, 2.4.2.1). Catalysed by uridine phosphorylase: D650_880; purine-nucleoside phosphorylase: deoD.
  (R)-S-Lactoylglutathione <=> Methylglyoxal. (R)-S-Lactoylglutathione <=> Glutathione + Methylglyoxal (R02530, EC 4.4.1.5). Catalysed by lactoylglutathione lyase: gloA (D650_7170).
  Mannitol <=> D-Mannitol 1-phosphate. Protein N(pi)-phospho-L-histidine + Mannitol <=> Protein histidine + D-Mannitol 1-phosphate (R02704, EC 2.7.1.197). Catalysed by mannitol PTS system EIICBA or EIICB component: D650_26880.
  beta-D-Fructose 6-phosphate <=> alpha-D-Glucose 6-phosphate. alpha-D-Glucose 6-phosphate <=> beta-D-Fructose 6-phosphate (R02740, EC 5.3.1.9). Catalysed by glucose-6-phosphate isomerase: D650_7850.
  2-Deoxy-D-ribose 5-phosphate <=> D-Glyceraldehyde 3-phosphate. 2-Deoxy-D-ribose 5-phosphate <=> D-Glyceraldehyde 3-phosphate + Acetaldehyde (R01066, EC 4.1.2.4). Catalysed by deoxyribose-phosphate aldolase: D650_8140.
  2-Deoxy-D-ribose 5-phosphate <=> Deoxyribose. 2-Deoxy-D-ribose 5-phosphate + ADP <=> Deoxyribose + ATP (R02750, EC 2.7.1.15). Catalysed by ribokinase: D650_23270.
  3-Oxoacyl-[acyl-carrier protein] <=> (3R)-3-Hydroxyacyl-[acyl-carrier protein]. (3R)-3-Hydroxyacyl-[acyl-carrier protein] + NADP+ <=> 3-Oxoacyl-[acyl-carrier protein] + NADPH + H+ (R02767, EC 1.1.1.100). Catalysed by 3-oxoacyl-[acyl-carrier protein] reductase: D650_2180, fabG.
  (3R)-3-Hydroxyacyl-[acyl-carrier protein] <=> trans-2,3-Dehydroacyl-[acyl-carrier protein]. (3R)-3-Hydroxyacyl-[acyl-carrier protein] <=> trans-2,3-Dehydroacyl-[acyl-carrier protein] + H2O (R10208, EC 4.2.1.59). Catalysed by 3-hydroxyacyl-[acyl-carrier protein] dehydratase / trans-2-decenoyl-[acyl-carrier protein] isomerase: D650_2010; 3-hydroxyacyl-[acyl-carrier-protein] dehydratase: fabZ.
  UDP-N-acetylmuramoyl-L-alanine <=> UDP-N-acetylmuramoyl-L-alanyl-D-glutamate. ATP + UDP-N-acetylmuramoyl-L-alanine + D-Glutamate <=> ADP + Orthophosphate + UDP-N-acetylmuramoyl-L-alanyl-D-glutamate (R02783, EC 6.3.2.9). Catalysed by UDP-N-acetylmuramoylalanine--D-glutamate ligase: D650_5050.
  UDP-N-acetylmuramoyl-L-alanyl-gamma-D-glutamyl-L-lysine <=> UDPMurNAc(oyl-L-Ala-D-gamma-Glu-L-Lys-D-Ala-D-Ala). ATP + UDP-N-acetylmuramoyl-L-alanyl-gamma-D-glutamyl-L-lysine + D-Alanyl-D-alanine <=> ADP + Orthophosphate + UDPMurNAc(oyl-L-Ala-D-gamma-Glu-L-Lys-D-Ala-D-Ala) (R04573, EC 6.3.2.10). Catalysed by UDP-N-acetylmuramoyl-tripeptide--D-alanyl-D-alanine ligase: D650_5070.
  UDPMurNAc(oyl-L-Ala-D-gamma-Glu-L-Lys-D-Ala-D-Ala) <=> MurAc(oyl-L-Ala-D-gamma-Glu-L-Lys-D-Ala-D-Ala)-diphospho-undecaprenol. UDPMurNAc(oyl-L-Ala-D-gamma-Glu-L-Lys-D-Ala-D-Ala) + di-trans,poly-cis-Undecaprenyl phosphate <=> UMP + MurAc(oyl-L-Ala-D-gamma-Glu-L-Lys-D-Ala-D-Ala)-diphospho-undecaprenol (R05629, EC 2.7.8.13). Catalysed by phospho-N-acetylmuramoyl-pentapeptide-transferase: D650_5060.
  MurAc(oyl-L-Ala-D-gamma-Glu-L-Lys-D-Ala-D-Ala)-diphospho-undecaprenol <=> Undecaprenyl-diphospho-N-acetylmuramoyl-(N-acetylglucosamine)-L-alanyl-gamma-D-glutamyl-L-lysyl-D-alanyl-D-alanine. MurAc(oyl-L-Ala-D-gamma-Glu-L-Lys-D-Ala-D-Ala)-diphospho-undecaprenol + UDP-N-acetyl-alpha-D-glucosamine <=> Undecaprenyl-diphospho-N-acetylmuramoyl-(N-acetylglucosamine)-L-alanyl-gamma-D-glutamyl-L-lysyl-D-alanyl-D-alanine + UDP (R05662, EC 2.4.1.227). Catalysed by UDP-N-acetylglucosamine--N-acetylmuramyl-(pentapeptide) pyrophosphoryl-undecaprenol N-acetylglucosamine transferase: murG.
  XTP <=> Xanthosine 5'-phosphate. XTP + H2O <=> Xanthosine 5'-phosphate + Diphosphate (R02720, EC 3.6.1.66). Catalysed by XTP/dITP diphosphohydrolase: rdgB.
  Pantetheine <=> Pantetheine 4'-phosphate. ATP + Pantetheine <=> ADP + Pantetheine 4'-phosphate (R02971, EC 2.7.1.33). Catalysed by type I pantothenate kinase: coaA.
  UDP-N-acetylmuramoyl-L-alanine <=> UDP-N-acetylmuramate. ATP + UDP-N-acetylmuramate + L-Alanine <=> ADP + Orthophosphate + UDP-N-acetylmuramoyl-L-alanine (R03193, EC 6.3.2.8). Catalysed by UDP-N-acetylmuramate--alanine ligase: D650_5020.
  O-Acetyl-L-homoserine <=> L-Cystathionine. O-Acetyl-L-homoserine + L-Cysteine <=> L-Cystathionine + Acetate (R03217, EC 2.5.1.48). Catalysed by cystathionine gamma-synthase: D650_11300.
  3-Hydroxyphenylacetate <=> 3,4-Dihydroxyphenylacetate. 3-Hydroxyphenylacetate + Oxygen + NADH + H+ <=> 3,4-Dihydroxyphenylacetate + NAD+ + H2O (R03299, EC 1.14.14.9). Catalysed by flavin reductase (NADH): hpaC.
  2',3'-Cyclic AMP <=> 3'-AMP. 2',3'-Cyclic AMP + H2O <=> 3'-AMP (R03537, EC 3.1.4.16). Catalysed by 2',3'-cyclic-nucleotide 2'-phosphodiesterase / 3'-nucleotidase: cpdB (D650_11170), D650_1810.
  3'-AMP <=> Adenosine. 3'-AMP + H2O <=> Adenosine + Orthophosphate (R01562, EC 3.1.3.6). Catalysed by 2',3'-cyclic-nucleotide 2'-phosphodiesterase / 3'-nucleotidase: cpdB, D650_1810; 5'/3'-nucleotidase: D650_4060.
  2',3'-Cyclic UMP <=> 3'-UMP. 2',3'-Cyclic UMP + H2O <=> 3'-UMP (R03538, EC 3.1.4.16). Catalysed by 2',3'-cyclic-nucleotide 2'-phosphodiesterase / 3'-nucleotidase: cpdB, D650_1810.
  3'-UMP <=> Uridine. 3'-UMP + H2O <=> Uridine + Orthophosphate (R01877, EC 3.1.3.6). Catalysed by 2',3'-cyclic-nucleotide 2'-phosphodiesterase / 3'-nucleotidase: cpdB, D650_1810; 5'/3'-nucleotidase: D650_4060.
  Carbamate <=> Carbamoyl phosphate. ATP + Carbamate <=> ADP + Carbamoyl phosphate (R01395, EC 6.3.5.5). Catalysed by carbamoyl-phosphate synthase large subunit: carB; carbamoyl-phosphate synthase small subunit: D650_340.
  Hydrogen selenide <=> Selenophosphoric acid. ATP + Hydrogen selenide + H2O <=> AMP + Selenophosphoric acid + Orthophosphate (R03595, EC 2.7.9.3). Catalysed by selenide, water dikinase: D650_20310.
  Selenophosphoric acid <=> L-Selenocysteinyl-tRNA(Sec). L-Seryl-tRNA(Sec) + Selenophosphoric acid <=> L-Selenocysteinyl-tRNA(Sec) + Orthophosphate (R08219, EC 2.9.1.1). Catalysed by L-seryl-tRNA(Ser) seleniumtransferase: D650_20.
  Glutaminyl-tRNA <=> L-Glutamine. ATP + L-Glutamine + tRNA(Gln) <=> AMP + Diphosphate + Glutaminyl-tRNA (R03652, EC 6.1.1.18). Catalysed by glutaminyl-tRNA synthetase: D650_15100.
  Phylloquinone <=> Phylloquinol. Phylloquinone + NADH + H+ <=> Phylloquinol + NAD+ (R03816, EC 1.6.5.2). Catalysed by NAD(P)H dehydrogenase (quinone): D650_24740.
  2',3'-Cyclic CMP <=> 3'-CMP. 2',3'-Cyclic CMP + H2O <=> 3'-CMP (R03929, EC 3.1.4.16). Catalysed by 2',3'-cyclic-nucleotide 2'-phosphodiesterase / 3'-nucleotidase: cpdB, D650_1810.
  3'-CMP <=> Cytidine. 3'-CMP + H2O <=> Cytidine + Orthophosphate (R02370, EC 3.1.3.6). Catalysed by 2',3'-cyclic-nucleotide 2'-phosphodiesterase / 3'-nucleotidase: cpdB, D650_1810; 5'/3'-nucleotidase: D650_4060.
  GM3 <=> Lactosylceramide. Lactosylceramide + N-Acetylneuraminate <=> GM3 + H2O (R03491, EC 3.2.1.18). Catalysed by sialidase-1: D650_15380.
  L-Selenocysteine <=> L-Selenocystathionine. O-Phosphorylhomoserine + L-Selenocysteine <=> L-Selenocystathionine + Orthophosphate (R04944, EC 2.5.1.48). Catalysed by cystathionine gamma-synthase: D650_11300.
  L-Selenocystathionine <=> Selenohomocysteine. L-Selenocystathionine + H2O <=> Selenohomocysteine + Ammonia + Pyruvate (R04941, EC 4.4.1.13). Catalysed by cysteine-S-conjugate beta-lyase: D650_19640.
  Selenohomocysteine <=> L-Selenomethionine. Selenohomocysteine + 5-Methyltetrahydropteroyltri-L-glutamate <=> L-Selenomethionine + Tetrahydropteroyltri-L-glutamate (R09365, EC 2.1.1.13, 2.1.1.14). Catalysed by 5-methyltetrahydrofolate--homocysteine methyltransferase: D650_21520; 5-methyltetrahydropteroyltriglutamate--homocysteine methyltransferase: D650_6330.
  L-Selenomethionine <=> Selenomethionyl-tRNA(Met). ATP + L-Selenomethionine + tRNA(Met) <=> AMP + Diphosphate + Selenomethionyl-tRNA(Met) (R04773, EC 6.1.1.10). Catalysed by methionyl-tRNA synthetase: metG (D650_19820).
  L-Selenocysteine <=> L-Selenocystathionine. O-Succinyl-L-homoserine + L-Selenocysteine <=> L-Selenocystathionine + Succinate (R04946, EC 2.5.1.48). Catalysed by cystathionine gamma-synthase: D650_11300.
  2',3'-Cyclic GMP <=> Guanosine 3'-phosphate. 2',3'-Cyclic GMP + H2O <=> Guanosine 3'-phosphate (R05135, EC 3.1.4.16). Catalysed by 2',3'-cyclic-nucleotide 2'-phosphodiesterase / 3'-nucleotidase: cpdB, D650_1810.
  Guanosine 3'-phosphate <=> Guanosine. Guanosine 3'-phosphate + H2O <=> Guanosine + Orthophosphate (R02148, EC 3.1.3.6). Catalysed by 2',3'-cyclic-nucleotide 2'-phosphodiesterase / 3'-nucleotidase: cpdB, D650_1810; 5'/3'-nucleotidase: D650_4060.
  trans-3-Chloroallyl aldehyde <=> trans-3-Chloro-2-propene-1-ol. trans-3-Chloro-2-propene-1-ol + NAD+ <=> trans-3-Chloroallyl aldehyde + NADH + H+ (R05233, EC 1.1.1.1). Catalysed by acetaldehyde dehydrogenase / alcohol dehydrogenase: D650_8520.
  cis-3-Chloroallyl aldehyde <=> cis-3-Chloro-2-propene-1-ol. cis-3-Chloro-2-propene-1-ol + NAD+ <=> cis-3-Chloroallyl aldehyde + NADH + H+ (R05234, EC 1.1.1.1). Catalysed by acetaldehyde dehydrogenase / alcohol dehydrogenase: D650_8520.
  Biuret <=> Urea-1-carboxylate. Biuret + H2O <=> Urea-1-carboxylate + Ammonia (R05563, EC 3.5.1.84). Catalysed by biuret amidohydrolase: D650_5190.
  D-Sorbitol <=> Sorbitol 6-phosphate. Protein N(pi)-phospho-L-histidine + D-Sorbitol <=> Protein histidine + Sorbitol 6-phosphate (R05820, EC 2.7.1.198). Catalysed by glucitol/sorbitol PTS system EIIA component: D650_26960; glucitol/sorbitol PTS system EIIB component: srlE (D650_26970); glucitol/sorbitol PTS system EIIC component: srlA (D650_26980).
  Sorbitol 6-phosphate <=> D-Fructose 6-phosphate. Sorbitol 6-phosphate + NAD+ <=> D-Fructose 6-phosphate + NADH + H+ (R07133, EC 1.1.1.140). Catalysed by sorbitol-6-phosphate 2-dehydrogenase: D650_26950.
  FADH2 <=> FAD. FADH2 + NAD+ <=> FAD + NADH + H+ (R09748, EC 1.5.1.36). Catalysed by flavin reductase (NADH): hpaC.
  Reduced riboflavin <=> Riboflavin. Reduced riboflavin + NAD+ <=> Riboflavin + NADH + H+ (R09750, EC 1.5.1.36). Catalysed by flavin reductase (NADH): hpaC.
  1D-chiro-Inositol <=> 1-Keto-D-chiro-inositol. 1D-chiro-Inositol + NAD+ <=> 1-Keto-D-chiro-inositol + NADH + H+ (R09951, EC 1.1.1.369). Catalysed by myo-inositol 2-dehydrogenase / D-chiro-inositol 1-dehydrogenase: iolG.
  L-Allothreonine <=> L-2-Amino-3-oxobutanoic acid. L-Allothreonine + NADP+ <=> L-2-Amino-3-oxobutanoic acid + NADPH + H+ (R10851, EC 1.1.1.381). Catalysed by 3-hydroxy acid dehydrogenase / malonic semialdehyde reductase: D650_13650.
  (S)-2-Aminobutanoate <=> 2-Oxobutanoate. (S)-2-Aminobutanoate + 2-Oxoglutarate <=> 2-Oxobutanoate + L-Glutamate (R10991, EC 2.6.1.42). Catalysed by branched-chain amino acid aminotransferase: D650_7340.
  H. pylori KDO2-lipid IVA <=> Stearoyl-KDO2-lipid IVA. Octadecanoyl-[acyl-carrier protein] + H. pylori KDO2-lipid IVA <=> Stearoyl-KDO2-lipid IVA + Acyl-carrier protein (R12193, EC 2.3.1.-). Catalysed by Kdo2-lipid IVA lauroyltransferase/acyltransferase: D650_19930.
  Acyl-[acyl-carrier protein] <=> Acyl phosphate. Acyl-[acyl-carrier protein] + Orthophosphate <=> Acyl phosphate + Acyl-carrier protein (R12240, EC 2.3.1.274). Catalysed by phosphate acyltransferase: D650_24260.
  Acyl-[acyl-carrier protein] + Malonyl-[acyl-carrier protein] <=> 3-Oxoacyl-[acyl-carrier protein] + CO2 + Acyl-carrier protein (R02768, EC 2.3.1.179, 2.3.1.41). Catalysed by 3-oxoacyl-[acyl-carrier-protein] synthase I: D650_6880; 3-oxoacyl-[acyl-carrier-protein] synthase II: D650_2190.

Other genes on the map:
  D650_320: F0F1 ATP synthase subunit A [K02108]
  D650_300: F0F1 ATP synthase subunit B [K02109]
  D650_310: ATP synthase subunit C [K02110]
  atpA (D650_280): F0F1 ATP synthase subunit alpha [K02111; EC 7.1.2.2, 7.2.2.1]
  atpD (D650_260): F0F1 ATP synthase subunit beta [K02112; EC 7.1.2.2, 7.2.2.1]
  D650_290: F0F1 ATP synthase subunit delta [K02113]
  D650_250: F0F1 ATP synthase subunit epsilon [K02114]
  D650_270: F0F1 ATP synthase subunit gamma [K02115]
  D650_27210: L-fucose mutarotase [K02431; EC 5.1.3.29]
  D650_23210: glucosamine-6-phosphate deaminase [K02564; EC 3.5.99.6]
  D650_4260: lipopolysaccharide heptosyltransferase RfaC [K02841; EC 2.4.99.23]
  waaF (D650_4250): lipopolysaccharide heptosyltransferase II [K02843; EC 2.4.99.24]
  torC (D650_24630): pentaheme c-type cytochrome TorC [K03532]
  D650_26370: pentahemic C cytochrome [K03532]
  D650_24610: molecular chaperone TorD [K03533]
  D650_5090: cell division protein FtsI [K03587; EC 3.4.16.4]
  D650_13460: monofunctional biosynthetic peptidoglycan transglycosylase [K03814; EC 2.4.99.28]
  D650_20550: NAD(P)/FAD-dependent oxidoreductase [K03885; EC 1.6.5.9]
  mrcB (D650_3760): penicillin-binding protein 1B [K05365; EC 2.4.99.28, 3.4.16.4]
  D650_7550: penicillin-binding protein 1A [K05366; EC 2.4.99.28, 3.4.16.4]
  mrdA (D650_1180): penicillin-binding protein 2 [K05515; EC 3.4.16.4]
  D650_1210: serine-type D-Ala-D-Ala carboxypeptidase [K07258; EC 3.4.16.4]
  D650_19850: serine-type D-Ala-D-Ala carboxypeptidase [K07259; EC 3.4.16.4, 3.4.21.-]
  D650_11480: nitrate reductase [K07821]

Modules complete in this genome:
  Valine/isoleucine biosynthesis, pyruvate => valine / 2-oxobutanoate => isoleucine (M00019)
  Serine biosynthesis, glycerate-3P => serine (M00020)
  Cysteine biosynthesis, serine => cysteine (M00021)
  Shikimate pathway, phosphoenolpyruvate + erythrose-4P => chorismate (M00022)
  Tryptophan biosynthesis, chorismate => tryptophan (M00023)
  Tetrahydrofolate biosynthesis, GTP => THF (M00126)
  Fumarate reductase, prokaryotes (M00150)
  Histidine biosynthesis, PRPP => histidine (M00026)
  Ornithine biosynthesis, glutamate => ornithine (M00028)
  De novo purine biosynthesis, PRPP + glutamine => IMP (M00048)
  Adenine ribonucleotide biosynthesis, IMP => ADP,ATP (M00049)
  Guanine ribonucleotide biosynthesis, IMP => GDP,GTP (M00050)
  Pyrimidine ribonucleotide biosynthesis, UMP => UDP/UTP,CDP/CTP (M00052)
  Deoxyribonucleotide biosynthesis, ADP/GDP/CDP/UDP => dATP/dGTP/dCTP/dUTP (M00053)
  beta-Oxidation, acyl-CoA synthesis (M00086)
  KDO2-lipid A biosynthesis, Raetz pathway, LpxL-LpxM type (M00060)
  CMP-KDO biosynthesis, ribulose-5P => CMP-KDO (M00063)
  ADP-LDmanHep biosynthesis, sedoheptulose-7P => ADP-LDmanHep (M00064)
  Citrate cycle, first carbon oxidation, oxaloacetate => 2-oxoglutarate (M00010)
  Citrate cycle, second carbon oxidation, 2-oxoglutarate => oxaloacetate (M00011)
  Glycolysis, core module involving three-carbon compounds (M00002)
  Gluconeogenesis, oxaloacetate => fructose-6P (M00003)
  Pentose phosphate pathway (Pentose phosphate cycle) (M00004)
  PRPP biosynthesis, ribose-5P => PRPP (M00005)
  Pentose phosphate pathway, oxidative phase, glucose-6P => ribulose-5P (M00006)
  Menaquinone biosynthesis, chorismate (+ polyprenyl-PP) => menaquinol (M00116)
  Ubiquinone biosynthesis, prokaryotes, chorismate (+ polyprenyl-PP) => ubiquinol (M00117)
  Pentose phosphate pathway, non-oxidative phase, fructose-6P => ribose-5P (M00007)
  Citrate cycle (TCA cycle, Krebs cycle) (M00009)
  Proline biosynthesis, glutamate => proline (M00015)
  Lysine biosynthesis, succinyl-DAP pathway, aspartate => lysine (M00016)
  Methionine biosynthesis, aspartate => homoserine => methionine (M00017)
  Threonine biosynthesis, aspartate => homoserine => threonine (M00018)
  Coenzyme A biosynthesis, pantothenate => CoA (M00120)
  Heme biosynthesis, plants and bacteria, glutamate => heme (M00121)
  Biotin biosynthesis, pimeloyl-ACP/CoA => biotin (M00123)
  Ascorbate degradation, ascorbate => D-xylulose-5P (M00550)
  Galactose degradation, Leloir pathway, galactose => alpha-D-glucose-1P (M00632)
  UDP-Gal biosynthesis, Gal => UDP-Gal (M00554)
  Isoleucine biosynthesis, threonine => 2-oxobutanoate => isoleucine (M00570)
  Pimeloyl-ACP biosynthesis, BioC-BioH pathway, malonyl-ACP => pimeloyl-ACP (M00572)
  F-type ATPase, prokaryotes and chloroplasts (M00157)
  Phosphate acetyltransferase-acetate kinase pathway, acetyl-CoA => acetate (M00579)
  Leucine biosynthesis, 2-oxoisovalerate => 2-oxoisocaproate (M00432)
  Fatty acid biosynthesis, initiation (M00082)
  Fatty acid biosynthesis, elongation (M00083)
  CAM (Crassulacean acid metabolism), dark (M00168)
  Pyruvate oxidation, pyruvate => acetyl-CoA (M00307)
  Phosphatidylethanolamine (PE) biosynthesis, PA => PS => PE (M00093)
  Arginine biosynthesis, ornithine => arginine (M00844)
  Glycogen biosynthesis, glucose-1P => glycogen/starch (M00854)
  Lipoic acid biosynthesis, plants and bacteria, octanoyl-ACP => dihydrolipoyl-E2/H (M00881)
  Molybdenum cofactor biosynthesis, GTP => molybdenum cofactor (M00880)
  Pyrimidine deoxyribonucleotide biosynthesis, UDP => dTTP (M00938)
  CMP-Neu5Ac biosynthesis, bacteria, UDP-GlcNAc => CMP-Neu5Ac (M00922)
  Proline degradation, proline => glutamate (M00970)
  UDP-GlcNAc biosynthesis, prokaryotes, Fru-6P => UDP-GlcNAc (M00909)
  Pyridoxal phosphate biosynthesis, R5P + glyceraldehyde-3P + glutamine => pyridoxal-P (M00916)
  Thiamine salvage pathway, HMP/HET => TMP (M00899)
  UDP-MurNAc biosynthesis, Fru-6P => UDP-MurNAc (M00995)
  PreQ1 biosynthesis, GTP => 7-Aminomethyl-7-deazaguanine (M00988)
  UDP-ManNAcA biosynthesis, UDP-GlcNAc => UDP-ManNAcA (M01014)
